# Cardiolipin Biosynthesis CL(14:0/i-17:0/19:0/i-20:0) (SMP0203851)

Organism: Homo sapiens
Category: Metabolic

## Description
Cardiolipin (CL) is an important component of the inner mitochondrial membrane where it constitutes about 20% of the total lipid composition. It is essential for the optimal function of numerous enzymes that are involved in mitochondrial energy metabolism (Wikipedia). Cardiolipin biosynthesis occurs mainly in the mitochondria, but there also exists an alternative synthesis route for CDP-diacylglycerol that takes place in the endoplasmic reticulum. This second route may supplement this pathway. All membrane-localized enzymes are coloured dark green in the image. First, dihydroxyacetone phosphate (or glycerone phosphate) from glycolysis is used by the cytosolic enzyme glycerol-3-phosphate dehydrogenase [NAD(+)] to synthesize sn-glycerol 3-phosphate. Second, the mitochondrial outer membrane enzyme glycerol-3-phosphate acyltransferase esterifies an acyl-group to the sn-1 position of sn-glycerol 3-phosphate to form 1-acyl-sn-glycerol 3-phosphate (lysophosphatidic acid or LPA). Third, the enzyme 1-acyl-sn-glycerol-3-phosphate acyltransferase converts LPA into phosphatidic acid (PA or 1,2-diacyl-sn-glycerol 3-phosphate) by esterifying an acyl-group to the sn-2 position of the glycerol backbone. PA is then transferred to the inner mitochondrial membrane to continue cardiolipin synthesis. Fourth, magnesium-dependent phosphatidate cytidylyltransferase catalyzes the conversion of PA into CDP-diacylglycerol. Fifth, CDP-diacylglycerol--glycerol-3-phosphate 3-phosphatidyltransferase synthesizes phosphatidylglycerophosphate (PGP). Sixth, phosphatidylglycerophosphatase and protein-tyrosine phosphatase dephosphorylates PGP to form phosphatidylglycerol (PG). Last, cardiolipin synthase catalyzes the synthesis of cardiolipin by transferring a phosphatidyl group from a second CDP-diacylglycerol to PG. It requires a divalent metal cation cofactor.

## References
PMID 16678169, PMID 21173190, PMID 22409430, PMID 18238778, PMID 24549054, PMID 7772607, PMID 14702039, PMID 17974005